Phospholipid Biosynthesis CL(14:1(9Z)/14:1(9Z)/20:1(11Z)/24:0) (PW759958)

Organism: Escherichia coli
Category: Metabolic

Description:
Phospholipids are membrane components in E. coli. The major phospholipids of E. coli are phosphatidylethanolamine, phosphatidylglycerol and cardiolipin. All phospholipids contain sn-glycerol-3-phosphate esterified with fatty acids at the sn-1 and sn-2 positions. The reaction starts from a glycerone phosphate (dihydroxyacetone phosphate) produced in glycolysis. The glycerone phosphate is transformed to a sn-glycerol 3-phosphate (glycerol 3 phosphate) by NADPH driven glycerol-3-phosphate dehydrogenase. Sn-glycerol 3-phosphate is transformed to a 1-acyl-sn-glycerol 3-phosphate(1-oleyl-2-lyso-phosphatidate , 1-palmitoylglycerol 3-phosphate , 1-stearoyl-sn-glycerol 3-phosphate). This can be achieve by a sn-glycerol-3-phosphate 1-0-acyltransferase that interacts either with a long-chain acyl-CoA or with an acyl-[acp]. The 1-acyl-sn-glycerol 3-phosphate is transformed into a 1,2-diacyl-sn-glycerol 3-phosphate through a 1-acylglycerol-3-phosphate O-acyltransferase. This compound is then converted into a CPD-diacylglycerol through a CTP (phosphatidate cytididyltransferase. CPD-diacylglycerol can be transformed either to a L-1-phosphatidylserine or a L-1-phosphatidylglycerol-phosphate through a phosphatidylserine synthase or a phosphatidylglycerophosphate synthase respectively. The L-1-phosphatidylserine transforms into L-1-phosphatidylethanolamine through a phosphatidylserine decarboxylase, o the other hand L-1-phosphatidylglycerol-phosphate gets transformed into a L-1-phosphatidyl-glycerol through a phosphatidylglycerophosphatase. These 2 products combines produce a cardiolipin and a ethanolamine. The L-1 phosphatidyl-glycerol can also interact with cardiolipin synthase resulting in a glycerol and a cardiolipin.

References:
PMID 26443744